Triacylglycerol Degradation TG(20:0/22:1(13Z)/18:0) (SMP0013606, PW014470)

Organism: Arabidopsis thaliana
Category: Metabolite Pathway / Metabolic

Summary
In higher plants, the primary seed storage reserve is triacylglycerol rather than carbohydrates. Thus, triacylglycerol degradation is an important pathway from which plants obtain energy for growth. First, triacylglycerol lipase, an enzyme localized to the oil body (storage vacuole) membrane, catalyzes the conversion of a triglyceride into a 1,2-diglyceride. Second, the predicted enzyme diglyceride lipase (coloured orange in the image) is theorized to catalyze the conversion of a 1,2-diglyceride iinto a 2-acylglycerol. Third, a 2-acylglycerol is spontaneously converted into a 1-monoglyceride. Fourth, acylhydrolase catalyzes the conversion of a 1-monoglyceride into glycerol. Fifth, glycerol kinase catalyzes the conversion of glycerol into glycerol 3-phosphate. Sixth, glycerol-3-phosphate dehydrogenase (coloured dark green in the image), localized to the mitochondrial inner membrane, catalyzes the conversion of glycerol 3-phosphate into glycerone phosphate.

Reactions and transport
1. Water + TG(20:0/22:1(13Z)/18:0) => Stearic acid + Hydrogen Ion + DG(20:0/22:1(13Z)/0:0); catalysed by triacylglycerol lipase (SDP1); EC 3.1.1.3
2. Water + DG(20:0/22:1(13Z)/0:0) => Arachidic acid + MG(0:0/22:1(13Z)/0:0) + Hydrogen Ion; catalysed by diglyceride lipase (?); EC 3.1.1.34/3.1.1.79
3. MG(0:0/22:1(13Z)/0:0) => MG(22:1(13Z)/0:0/0:0); spontaneous
4. Water + MG(22:1(13Z)/0:0/0:0) => Glycerol + Hydrogen Ion + Erucic acid; catalysed by acylhydrolase (DSEL); EC 3.1.1.23
5. Glycerol + Adenosine triphosphate <=> Adenosine diphosphate + Hydrogen Ion + Glycerol 3-phosphate; catalysed by glycerol kinase (NHO1); EC 2.7.1.30
6. Transport: Glycerol 3-phosphate [Cytosol] => Glycerol 3-phosphate [Mitochondrial Inner Membrane]; transporter: glycerol 3-phosphate transporter (?)
7. Glycerol 3-phosphate + an electron-transfer quinone => Glycerone phosphate + electron-transfer quinol; catalysed by glycerol-3-phosphate dehydrogenase (SDP6); EC 1.1.5.3

Linked pathways
diacylglycerol and triacylglycerol biosynthesis via TG(20:0/22:1(13Z)/18:0)

Proteins
glycerol kinase (NHO1, Q9M8L4); acylhydrolase (DSEL, O49523); glycerol 3-phosphate transporter (?, Z0Z000); glycerol-3-phosphate dehydrogenase (SDP6, Q9SS48); diglyceride lipase (?, Z0Z000); triacylglycerol lipase (SDP1, Q9LZA6)

Metabolites
Adenosine diphosphate; Adenosine triphosphate; Arachidic acid; DG(20:0/22:1(13Z)/0:0); Erucic acid; Glycerol; Glycerol 3-phosphate; Glycerone phosphate; Hydrogen Ion; MG(0:0/22:1(13Z)/0:0); MG(22:1(13Z)/0:0/0:0); Stearic acid; TG(20:0/22:1(13Z)/18:0); Water; an electron-transfer quinone; electron-transfer quinol

References
PMID 22303259, PMID 21477884, PMID 14756771, PMID 12586344, PMID 11130712, PMID 27862469, PMID 11130713